Valine, leucine and isoleucine degradation in Latilactobacillus sakei
Subsystem of Lactobacillus sakei strain RI-517 (Tjmoutinho/Lactobacillus), a genome-scale metabolic model of Latilactobacillus sakei. It holds 4 reactions and 1 gene.
The model file names no subsystems; reactions are grouped by the subsystem or pathway that their identifiers have in BiGG, VMH, KEGG or MetaCyc, so a group may be only a fragment of its pathway.

1. acetyl-CoA:propanoyl-CoA 2-C-acetyltransferase (rxn00676_c), EC 2.3.1.16, 2.3.1.9
   Acetyl-CoA + Propionyl-CoA <=> CoA + 2-Methylacetoacetyl-CoA  (cytosol)
   Genes: 1599__SBML_DOTDSBML_DOT__peg_._1935

2. (2S,3S)-3-hydroxy-2-methylbutanoyl-CoA:NAD+ oxidoreductase (rxn02933_c), EC 1.1.1.178, 1.1.1.35
   NADH + H+ + 2-Methylacetoacetyl-CoA => NAD + 2-methyl-3-hydroxy-butyryl-CoA  (cytosol)

3. (2S,3S)-3-Hydroxy-2-methylbutanoyl-CoA hydro-liase (rxn02934_c), EC 4.2.1.17
   2-methyl-3-hydroxy-butyryl-CoA => H2O + Tiglyl-CoA  (cytosol)

4. L-Leucine:2-oxoglutarate aminotransferase (rxn00806_c), EC 2.6.1.42, 2.6.1.6, 2.6.1.67
   2-Oxoglutarate + L-Leucine => L-Glutamate + 4MOP  (cytosol)